A KEGG organism pathway
Organism: Acidovorax sacchari (Prokaryotes > Bacteria > Betaproteobacteria > Acidovorax)
Projected from a reference pathway through KEGG orthologs, so not all of it need apply to this organism.
Only part of this genome's gene assignments is listed here. (part 2 of 2)

## Further reactions
  Pyruvate <=> Acetyl-CoA. Pyruvate + CoA + NAD+ <=> Acetyl-CoA + CO2 + NADH + H+ (R00209, EC 1.2.1.104). Catalysed by pyruvate dehydrogenase E1 component: aceE (AVXHC19_29040), mdeB (AVXHC19_29760); pyruvate dehydrogenase E2 component (dihydrolipoyllysine-residue acetyltransferase): aceF (AVXHC19_29030).
  Pyruvate + Succinate semialdehyde <=> 2,4-Dihydroxyhept-2-enedioate. Succinate semialdehyde + Pyruvate <=> 2,4-Dihydroxyhept-2-enedioate (R01647, EC 4.1.2.52). Catalysed by 4-hydroxy-2-oxoheptanedioate aldolase: hpaI_1 (AVXHC19_32220), hpaI_2 (AVXHC19_43190).
  Succinate semialdehyde <=> Succinate. Succinate semialdehyde + NAD+ + H2O <=> Succinate + NADH + H+ (R00713, EC 1.2.1.16). Catalysed by succinate-semialdehyde dehydrogenase / glutarate-semialdehyde dehydrogenase: AVXHC19_31140.
  Succinate semialdehyde <=> Succinate. Succinate semialdehyde + NADP+ + H2O <=> Succinate + NADPH + H+ (R00714, EC 1.2.1.16, 1.2.1.79). Catalysed by succinate-semialdehyde dehydrogenase / glutarate-semialdehyde dehydrogenase: AVXHC19_31140.
  2-Oxoglutarate <=> Succinyl-CoA. 2-Oxoglutarate + CoA + NAD+ <=> Succinyl-CoA + CO2 + NADH + H+ (R08549, EC 1.2.1.105). Catalysed by 2-oxoglutarate dehydrogenase E2 component (dihydrolipoamide succinyltransferase): odhB (AVXHC19_21260).
  4-Aminobutanoate <=> Succinate semialdehyde. 4-Aminobutanoate + 2-Oxoglutarate <=> Succinate semialdehyde + L-Glutamate (R01648, EC 2.6.1.19). Catalysed by 4-aminobutyrate aminotransferase / (S)-3-amino-2-methylpropionate transaminase / 5-aminovalerate transaminase: AVXHC19_43870.
  4-Aminobutanoate <=> Succinate semialdehyde. 4-Aminobutanoate + Pyruvate <=> Succinate semialdehyde + L-Alanine (R10178, EC 2.6.1.96). Catalysed by 4-aminobutyrate---pyruvate transaminase: AVXHC19_35340.
  L-Glutamate <=> L-Glutamyl-tRNA(Glu). tRNA(Glu) + L-Glutamate + ATP <=> L-Glutamyl-tRNA(Glu) + Diphosphate + AMP (R05578, EC 6.1.1.17). Catalysed by glutamyl-tRNA synthetase: gltX (AVXHC19_19060).
  L-Glutamyl-tRNA(Glu) <=> (S)-4-Amino-5-oxopentanoate. L-Glutamyl-tRNA(Glu) + NADPH + H+ <=> (S)-4-Amino-5-oxopentanoate + tRNA(Glu) + NADP+ (R04109, EC 1.2.1.70). Catalysed by glutamyl-tRNA reductase: hemA (AVXHC19_37390).
  (S)-4-Amino-5-oxopentanoate <=> 5-Aminolevulinate. 5-Aminolevulinate <=> (S)-4-Amino-5-oxopentanoate (R02272, EC 5.4.3.8). Catalysed by glutamate-1-semialdehyde 2,1-aminomutase: hemL (AVXHC19_08930).
  5-Aminolevulinate <=> Porphobilinogen. 2 5-Aminolevulinate <=> Porphobilinogen + 2 H2O (R00036, EC 4.2.1.24). Catalysed by porphobilinogen synthase: hemB (AVXHC19_04230).
  Porphobilinogen <=> Hydroxymethylbilane. 4 Porphobilinogen + H2O <=> Hydroxymethylbilane + 4 Ammonia (R00084, EC 2.5.1.61). Catalysed by hydroxymethylbilane synthase: hemC (AVXHC19_33020).
  Uroporphyrinogen III <=> Precorrin 2. 2 S-Adenosyl-L-methionine + Uroporphyrinogen III <=> 2 S-Adenosyl-L-homocysteine + Precorrin 2 (R03194, EC 2.1.1.107). Catalysed by uroporphyrin-III C-methyltransferase: cobA (AVXHC19_31910).
  Isocitrate <=> Glyoxylate. Isocitrate <=> Succinate + Glyoxylate (R00479, EC 4.1.3.1). Catalysed by isocitrate/methylisocitrate lyase: aceA.
  L-Serine <=> O-Acetyl-L-serine. L-Serine + Acetyl-CoA <=> O-Acetyl-L-serine + CoA (R00586, EC 2.3.1.30). Catalysed by serine O-acetyltransferase: cysE (AVXHC19_32290).
  2-Phospho-D-glycerate <=> 3-Phospho-D-glycerate (R01518, EC 5.4.2.11). Catalysed by 2,3-bisphosphoglycerate-dependent phosphoglycerate mutase: gpmA (AVXHC19_39100).
  alpha-D-Glucose 6-phosphate <=> beta-D-Fructose 6-phosphate (R02740, EC 5.3.1.9). Catalysed by glucose-6-phosphate isomerase: pgi.
  4-Maleylacetoacetate <=> 4-Fumarylacetoacetate (R03181, EC 5.2.1.2). Catalysed by maleylacetoacetate isomerase: maiA_1 (AVXHC19_02020), maiA_2 (AVXHC19_28890).
  3,4-Dihydroxybenzoate <=> 3-Carboxy-cis,cis-muconate. 3,4-Dihydroxybenzoate + Oxygen <=> 3-Carboxy-cis,cis-muconate (R01631, EC 1.13.11.3). Catalysed by protocatechuate 3,4-dioxygenase, alpha subunit: pcaG (AVXHC19_18020); protocatechuate 3,4-dioxygenase, beta subunit: pcaH (AVXHC19_18030).
  4-Hydroxybenzoate <=> 3,4-Dihydroxybenzoate. 4-Hydroxybenzoate + Oxygen + NADPH + H+ <=> 3,4-Dihydroxybenzoate + NADP+ + H2O (R01298, EC 1.14.13.2). Catalysed by p-hydroxybenzoate 3-monooxygenase: pobA (AVXHC19_00990).
  S-(Hydroxymethyl)glutathione <=> S-Formylglutathione. S-(Hydroxymethyl)glutathione + NAD+ <=> S-Formylglutathione + NADH + H+ (R06983, EC 1.1.1.284). Catalysed by S-(hydroxymethyl)glutathione dehydrogenase / alcohol dehydrogenase: AVXHC19_31090.
  S-Formylglutathione <=> Formate. S-Formylglutathione + H2O <=> Formate + Glutathione (R00527, EC 3.1.2.12). Catalysed by S-formylglutathione hydrolase: fghA (AVXHC19_31100).
  3-Hydroxybenzaldehyde <=> 3-Hydroxybenzoate. 3-Hydroxybenzaldehyde + NAD+ + H2O <=> 3-Hydroxybenzoate + NADH + H+ (R07667, EC 1.2.1.28). Catalysed by benzaldehyde dehydrogenase (NAD): AVXHC19_20480.
  4-Hydroxybenzaldehyde <=> 4-Hydroxybenzoate. 4-Hydroxybenzaldehyde + NAD+ + H2O <=> 4-Hydroxybenzoate + NADH + H+ (R01293, EC 1.2.1.28). Catalysed by benzaldehyde dehydrogenase (NAD): AVXHC19_20480.
  L-Aspartate 4-semialdehyde <=> (2S,4S)-4-Hydroxy-2,3,4,5-tetrahydrodipicolinate. L-Aspartate 4-semialdehyde + Pyruvate <=> (2S,4S)-4-Hydroxy-2,3,4,5-tetrahydrodipicolinate + H2O (R10147, EC 4.3.3.7). Catalysed by 4-hydroxy-tetrahydrodipicolinate synthase: AVXHC19_14910.
  2-Oxohept-3-enedioate <=> 2,4-Dihydroxyhept-2-enedioate. 2-Oxohept-3-enedioate + H2O <=> 2,4-Dihydroxyhept-2-enedioate (R04132, EC 4.2.1.-). Catalysed by 2-oxo-hept-3-ene-1,7-dioate hydratase: hpaH (AVXHC19_43180).
  Xanthine <=> Urate. Xanthine + NAD+ + H2O <=> Urate + NADH + H+ (R02103, EC 1.17.1.4). Catalysed by xanthine dehydrogenase YagS FAD-binding subunit: AVXHC19_40710.
  5-Hydroxyisourate <=> 5-Hydroxy-2-oxo-4-ureido-2,5-dihydro-1H-imidazole-5-carboxylate. 5-Hydroxyisourate + H2O <=> 5-Hydroxy-2-oxo-4-ureido-2,5-dihydro-1H-imidazole-5-carboxylate (R06601, EC 3.5.2.17). Catalysed by 5-hydroxyisourate hydrolase: uraH (AVXHC19_11470).
  (S)-Allantoin <=> Allantoate. (S)-Allantoin + H2O <=> Allantoate (R02425, EC 3.5.2.5). Catalysed by allantoinase: puuE (AVXHC19_11420).
  Urea <=> HCO3- + Ammonia. Urea + 2 H2O <=> HCO3- + 2 Ammonia (R13420, EC 3.5.1.5). Catalysed by urease subunit alpha: ureC (AVXHC19_35760).
  Ammonia <=> L-Glutamine. ATP + L-Glutamate + Ammonia <=> ADP + Orthophosphate + L-Glutamine (R00253, EC 6.3.1.2). Catalysed by glutamine synthetase: glnA (AVXHC19_15520).
  Acrylic acid <=> Acrylamide. Acrylic acid + Ammonia <=> Acrylamide + H2O (R05551, EC 3.5.1.4). Catalysed by amidase: AVXHC19_02500, AVXHC19_02670, AVXHC19_29380.
  Acrylamide <=> Acrylonitrile. Acrylamide <=> Acrylonitrile + H2O (R05379, EC 4.2.1.84). Catalysed by nitrile hydratase subunit alpha: nthA (AVXHC19_07310); nitrile hydratase subunit beta: nthB (AVXHC19_07320).
  O-Succinyl-L-homoserine + Hydrogen sulfide <=> L-Homocysteine + Succinate (R01288, EC 2.5.1.-). Catalysed by O-succinylhomoserine sulfhydrylase: AVXHC19_19050.
  3-Oxoadipate <=> 3-Oxoadipyl-CoA. Succinyl-CoA + 3-Oxoadipate <=> Succinate + 3-Oxoadipyl-CoA (R02990, EC 2.8.3.6). Catalysed by 3-oxoadipate CoA-transferase, alpha subunit: AVXHC19_39940; 3-oxoadipate CoA-transferase, beta subunit: AVXHC19_39930.
  D-Glucose 1-phosphate <=> UDP-glucose. UTP + D-Glucose 1-phosphate <=> Diphosphate + UDP-glucose (R00289, EC 2.7.7.9). Catalysed by UTP--glucose-1-phosphate uridylyltransferase: galU (AVXHC19_33100).
  O-Phospho-L-serine <=> L-Serine. O-Phospho-L-serine + H2O <=> L-Serine + Orthophosphate (R00582, EC 3.1.3.3). Catalysed by phosphoserine phosphatase: serB (AVXHC19_16950).
  Ethanol <=> Acetaldehyde. Ethanol + NAD+ <=> Acetaldehyde + NADH + H+ (R00754, EC 1.1.1.1). Catalysed by S-(hydroxymethyl)glutathione dehydrogenase / alcohol dehydrogenase: AVXHC19_31090; alcohol dehydrogenase, propanol-preferring: adhP (AVXHC19_21450).
  D-Fructose 1-phosphate <=> Glycerone phosphate. D-Fructose 1-phosphate <=> Glycerone phosphate + D-Glyceraldehyde (R02568, EC 4.1.2.13). Catalysed by fructose-bisphosphate aldolase, class II: fba.
  beta-D-Glucose <=> D-Glucono-1,5-lactone. beta-D-Glucose + NAD+ <=> D-Glucono-1,5-lactone + NADH + H+ (R01520, EC 1.1.1.47). Catalysed by glucose 1-dehydrogenase: AVXHC19_11030.
  beta-D-Glucose <=> D-Glucono-1,5-lactone. beta-D-Glucose + NADP+ <=> D-Glucono-1,5-lactone + NADPH + H+ (R01521, EC 1.1.1.47). Catalysed by glucose 1-dehydrogenase: AVXHC19_11030.
  Pyridoxamine <=> Pyridoxal. Pyridoxamine + H2O + Oxygen <=> Pyridoxal + Ammonia + Hydrogen peroxide (R01710, EC 1.4.3.5). Catalysed by pyridoxamine 5'-phosphate oxidase: pdxH (AVXHC19_25770).
  Pyridoxine <=> Pyridoxal. Pyridoxine + Oxygen <=> Pyridoxal + Hydrogen peroxide (R01711, EC 1.4.3.5). Catalysed by pyridoxamine 5'-phosphate oxidase: pdxH.
  L-Threonine <=> Glycine. L-Threonine <=> Glycine + Acetaldehyde (R00751, EC 4.1.2.48). Catalysed by threonine aldolase: ltaE (AVXHC19_06350).
  N-Succinyl-LL-2,6-diaminoheptanedioate <=> LL-2,6-Diaminoheptanedioate. N-Succinyl-LL-2,6-diaminoheptanedioate + H2O <=> Succinate + LL-2,6-Diaminoheptanedioate (R02734, EC 3.5.1.18). Catalysed by succinyl-diaminopimelate desuccinylase: dapE (AVXHC19_28810).
  LL-2,6-Diaminoheptanedioate <=> meso-2,6-Diaminoheptanedioate (R02735, EC 5.1.1.7). Catalysed by diaminopimelate epimerase: dapF (AVXHC19_07710).
  meso-2,6-Diaminoheptanedioate <=> L-Lysine. meso-2,6-Diaminoheptanedioate <=> L-Lysine + CO2 (R00451, EC 4.1.1.20). Catalysed by diaminopimelate decarboxylase: lysA (AVXHC19_10080).
  2-Carboxy-2,5-dihydro-5-oxofuran-2-acetate <=> 3-Carboxy-cis,cis-muconate (R03307, EC 5.5.1.2). Catalysed by 3-carboxy-cis,cis-muconate cycloisomerase: pcaB_1 (AVXHC19_02160), pcaB_2 (AVXHC19_18060).
  3-Hydroxy-3-(4-methylpent-3-en-1-yl)glutaryl-CoA <=> 7-Methyl-3-oxo-6-octenoyl-CoA. 3-Hydroxy-3-(4-methylpent-3-en-1-yl)glutaryl-CoA <=> 7-Methyl-3-oxo-6-octenoyl-CoA + Acetate (R08090, EC 4.1.3.4). Catalysed by hydroxymethylglutaryl-CoA lyase: AVXHC19_44090.
  O-Phospho-L-serine <=> 3-Phosphonooxypyruvate. O-Phospho-L-serine + 2-Oxoglutarate <=> 3-Phosphonooxypyruvate + L-Glutamate (R04173, EC 2.6.1.52). Catalysed by phosphoserine aminotransferase: serC (AVXHC19_20960).
  2,3,4,5-Tetrahydrodipicolinate <=> (2S,4S)-4-Hydroxy-2,3,4,5-tetrahydrodipicolinate. 2,3,4,5-Tetrahydrodipicolinate + NAD+ + H2O <=> (2S,4S)-4-Hydroxy-2,3,4,5-tetrahydrodipicolinate + NADH + H+ (R04198, EC 1.17.1.8). Catalysed by 4-hydroxy-tetrahydrodipicolinate reductase: dapB (AVXHC19_46350).
  2,3,4,5-Tetrahydrodipicolinate <=> (2S,4S)-4-Hydroxy-2,3,4,5-tetrahydrodipicolinate. 2,3,4,5-Tetrahydrodipicolinate + NADP+ + H2O <=> (2S,4S)-4-Hydroxy-2,3,4,5-tetrahydrodipicolinate + NADPH + H+ (R04199, EC 1.17.1.8). Catalysed by 4-hydroxy-tetrahydrodipicolinate reductase: dapB.
  2,3,4,5-Tetrahydrodipicolinate <=> N-Succinyl-2-L-amino-6-oxoheptanedioate. Succinyl-CoA + 2,3,4,5-Tetrahydrodipicolinate + H2O <=> CoA + N-Succinyl-2-L-amino-6-oxoheptanedioate (R04365, EC 2.3.1.117). Catalysed by 2,3,4,5-tetrahydropyridine-2,6-dicarboxylate N-succinyltransferase: dapD (AVXHC19_28790).
  N-Succinyl-LL-2,6-diaminoheptanedioate <=> N-Succinyl-2-L-amino-6-oxoheptanedioate. N-Succinyl-LL-2,6-diaminoheptanedioate + 2-Oxoglutarate <=> N-Succinyl-2-L-amino-6-oxoheptanedioate + L-Glutamate (R04475, EC 2.6.1.17). Catalysed by N-succinyldiaminopimelate aminotransferase: dapC (AVXHC19_28780).
  Chloroacetaldehyde <=> Chloroacetic acid. Chloroacetaldehyde + NAD+ + H2O <=> Chloroacetic acid + NADH + H+ (R05286, EC 1.2.1.3). Catalysed by aldehyde dehydrogenase (NAD+): AVXHC19_31480.
  trans-3-Chloro-2-propene-1-ol <=> trans-3-Chloroallyl aldehyde. trans-3-Chloro-2-propene-1-ol + NAD+ <=> trans-3-Chloroallyl aldehyde + NADH + H+ (R05233, EC 1.1.1.1). Catalysed by S-(hydroxymethyl)glutathione dehydrogenase / alcohol dehydrogenase: AVXHC19_31090; alcohol dehydrogenase, propanol-preferring: adhP.
  trans-3-Chloroallyl aldehyde <=> trans-3-Chloroacrylic acid. trans-3-Chloroallyl aldehyde + H2O <=> trans-3-Chloroacrylic acid + 2 H+ (R05237, EC 1.2.1.3). Catalysed by aldehyde dehydrogenase (NAD+): AVXHC19_31480.
  cis-3-Chloro-2-propene-1-ol <=> cis-3-Chloroallyl aldehyde. cis-3-Chloro-2-propene-1-ol + NAD+ <=> cis-3-Chloroallyl aldehyde + NADH + H+ (R05234, EC 1.1.1.1). Catalysed by S-(hydroxymethyl)glutathione dehydrogenase / alcohol dehydrogenase: AVXHC19_31090; alcohol dehydrogenase, propanol-preferring: adhP.
  cis-3-Chloroallyl aldehyde <=> cis-3-Chloroacrylic acid. cis-3-Chloroallyl aldehyde + H2O <=> cis-3-Chloroacrylic acid + 2 H+ (R05238, EC 1.2.1.3). Catalysed by aldehyde dehydrogenase (NAD+): AVXHC19_31480.
  Fluorene <=> Fluoren-9-ol. Fluorene + Oxygen + NADH + H+ <=> Fluoren-9-ol + NAD+ + H2O (R05422, EC 1.14.12.12, 1.14.12.-). Catalysed by naphthalene 1,2-dioxygenase ferredoxin reductase component: AVXHC19_02190.
  Fluorene <=> (+)-(3S,4R)-cis-3,4-Dihydroxy-3,4-dihydrofluorene. Fluorene + Oxygen + NADH + H+ <=> (+)-(3S,4R)-cis-3,4-Dihydroxy-3,4-dihydrofluorene + NAD+ (R05423, EC 1.14.12.12). Catalysed by naphthalene 1,2-dioxygenase ferredoxin reductase component: AVXHC19_02190.
  Ethylbenzene <=> Styrene. Ethylbenzene <=> Styrene + 2 H+ (R05424, EC 1.14.12.12). Catalysed by naphthalene 1,2-dioxygenase ferredoxin reductase component: AVXHC19_02190.
  Ethylbenzene <=> (S)-1-Phenylethanol. Ethylbenzene + Oxygen + NADH + H+ <=> (S)-1-Phenylethanol + NAD+ + H2O (R05425, EC 1.14.12.12). Catalysed by naphthalene 1,2-dioxygenase ferredoxin reductase component: AVXHC19_02190.
  Acetophenone <=> 2-Hydroxyacetophenone. 2 Acetophenone + Oxygen <=> 2 2-Hydroxyacetophenone (R05427, EC 1.14.12.12). Catalysed by naphthalene 1,2-dioxygenase ferredoxin reductase component: AVXHC19_02190.
  (S)-1-Phenylethanol <=> Acetophenone. (S)-1-Phenylethanol + Oxygen + NADH + H+ <=> Acetophenone + NAD+ + 2 H2O (R05426, EC 1.14.12.12). Catalysed by naphthalene 1,2-dioxygenase ferredoxin reductase component: AVXHC19_02190.
  1-Methylnaphthalene <=> cis-1,2-Dihydroxy-1,2-dihydro-8-methylnaphthalene. 1-Methylnaphthalene + Oxygen + NADH + H+ <=> cis-1,2-Dihydroxy-1,2-dihydro-8-methylnaphthalene + NAD+ (R06909, EC 1.14.12.12). Catalysed by naphthalene 1,2-dioxygenase ferredoxin reductase component: AVXHC19_02190.
  1-Hydroxymethylnaphthalene <=> 1-Naphthaldehyde. 1-Hydroxymethylnaphthalene + NAD+ <=> 1-Naphthaldehyde + NADH + H+ (R06917, EC 1.1.1.1). Catalysed by S-(hydroxymethyl)glutathione dehydrogenase / alcohol dehydrogenase: AVXHC19_31090; alcohol dehydrogenase, propanol-preferring: adhP.
  (2-Naphthyl)methanol <=> 2-Naphthaldehyde. (2-Naphthyl)methanol + NAD+ <=> 2-Naphthaldehyde + NADH + H+ (R06927, EC 1.1.1.1). Catalysed by S-(hydroxymethyl)glutathione dehydrogenase / alcohol dehydrogenase: AVXHC19_31090; alcohol dehydrogenase, propanol-preferring: adhP.
  (2-Naphthyl)methanol <=> cis-1,2-Dihydroxy-1,2-dihydro-7-hydroxymethylnaphthalene. (2-Naphthyl)methanol + Oxygen + NADH + H+ <=> cis-1,2-Dihydroxy-1,2-dihydro-7-hydroxymethylnaphthalene + NAD+ (R06930, EC 1.14.12.12). Catalysed by naphthalene 1,2-dioxygenase ferredoxin reductase component: AVXHC19_02190.
  2-Methylnaphthalene <=> cis-1,2-Dihydroxy-1,2-dihydro-7-methylnaphthalene. 2-Methylnaphthalene + Oxygen + NADH + H+ <=> cis-1,2-Dihydroxy-1,2-dihydro-7-methylnaphthalene + NAD+ (R06937, EC 1.14.12.12). Catalysed by naphthalene 1,2-dioxygenase ferredoxin reductase component: AVXHC19_02190.
  Phenylacetonitrile <=> 2-Phenylacetamide. Phenylacetonitrile + H2O <=> 2-Phenylacetamide (R07854, EC 4.2.1.84). Catalysed by nitrile hydratase subunit alpha: nthA; nitrile hydratase subunit beta: nthB.
  2-Phenylacetamide <=> Phenylacetic acid. 2-Phenylacetamide + H2O <=> Phenylacetic acid + Ammonia (R02540, EC 3.5.1.4). Catalysed by amidase: AVXHC19_02500, AVXHC19_02670, AVXHC19_29380.
  Phenylacetonitrile <=> Phenylacetic acid. Phenylacetonitrile + 2 H2O <=> Phenylacetic acid + Ammonia (R07855, EC 3.5.5.1). Catalysed by nitrilase: AVXHC19_34700.
  Anthracene <=> Anthracene-cis-1,2-dihydrodiol. Anthracene + Oxygen + NADH + H+ <=> Anthracene-cis-1,2-dihydrodiol + NAD+ (R07704, EC 1.14.12.12). Catalysed by naphthalene 1,2-dioxygenase ferredoxin reductase component: AVXHC19_02190.
  Nitrobenzene <=> Catechol. Nitrobenzene + Oxygen + NADH + H+ <=> Catechol + Nitrite + NAD+ (R07706, EC 1.14.12.23). Catalysed by naphthalene 1,2-dioxygenase ferredoxin reductase component: AVXHC19_02190.
  Bromoxynil <=> 3,5-Dibromo-4-hydroxybenzamide. Bromoxynil + H2O <=> 3,5-Dibromo-4-hydroxybenzamide (R07780, EC 4.2.1.84). Catalysed by nitrile hydratase subunit alpha: nthA; nitrile hydratase subunit beta: nthB.
  Benzonitrile <=> Benzoate. Benzonitrile + 2 H2O <=> Benzoate + Ammonia (R05591, EC 3.5.5.1). Catalysed by nitrilase: AVXHC19_34700.
  Benzonitrile <=> Benzamide. Benzonitrile + H2O <=> Benzamide (R05596, EC 4.2.1.84). Catalysed by nitrile hydratase subunit alpha: nthA; nitrile hydratase subunit beta: nthB.
  Benzamide <=> Benzoate. Benzamide + H2O <=> Benzoate + Ammonia (R05590, EC 3.5.1.4). Catalysed by amidase: AVXHC19_02500, AVXHC19_02670, AVXHC19_29380.
  Benzo[a]pyrene <=> Benzo[a]pyrene-cis-9,10-dihydrodiol. Benzo[a]pyrene + Oxygen + NADH + H+ <=> Benzo[a]pyrene-cis-9,10-dihydrodiol + NAD+ (R09159, EC 1.14.12.12). Catalysed by naphthalene 1,2-dioxygenase ferredoxin reductase component: AVXHC19_02190.
  2,4-Dinitrotoluene <=> 4-Methyl-5-nitrocatechol. 2,4-Dinitrotoluene + NADH + Oxygen + H+ <=> 4-Methyl-5-nitrocatechol + NAD+ + Nitrite (R09233, EC 1.14.12.24). Catalysed by naphthalene 1,2-dioxygenase ferredoxin reductase component: AVXHC19_02190.
  Methanesulfonic acid <=> Sulfite. Methanesulfonic acid + Reduced FMN + Oxygen <=> FMN + Sulfite + H2O + Formaldehyde (R10206, EC 1.14.14.34, 1.14.14.5). Catalysed by FMN reductase: msuE_1 (AVXHC19_08680), ssuE (AVXHC19_23650), msuE_2 (AVXHC19_25990); alkanesulfonate monooxygenase: ssuD (AVXHC19_23670).

## Other genes on the map
  fdx (AVXHC19_29180): ferredoxin, 2Fe-2S [K04755]
  sfnG (AVXHC19_08670): dimethylsulfone monooxygenase [K17228; EC 1.14.14.35]

The pathway described above: Microbial metabolism in diverse environments - Acidovorax sacchari
KEGG pathway asah01120

## Modules complete in this genome
  Pentose phosphate pathway, non-oxidative phase, fructose-6P => ribose-5P (M00007)
  Entner-Doudoroff pathway, glucose-6P => glyceraldehyde-3P + pyruvate (M00008)
  Assimilatory sulfate reduction, sulfate => H2S (M00176)
  Assimilatory nitrate reduction, nitrate => ammonia (M00531)
  Salicylate degradation, salicylate => gentisate (M00638)
  Methylcitrate cycle (M00982)
